Pantothenate and CoA biosynthesis in Pelobacter propionicus DSM 2379
Subsystem of KBase model GCF_000015045.1, a genome-scale metabolic model of Pelobacter propionicus DSM 2379. It holds 12 reactions and 10 genes.
The model file names no subsystems; reactions are grouped by the subsystem or pathway that their identifiers have in BiGG, VMH, KEGG or MetaCyc, so a group may be only a fragment of its pathway.

1. ATP:pantothenate 4'-phosphotransferase (rxn12510_c0), EC 2.7.1.33
   ATP + PAN ⇌ ADP + H+ + 4-phosphopantothenate  (cytosol)
   Genes: PPRO_RS03195

2. (R)-4'-Phosphopantothenate:L-cysteine ligase (rxn09177_c0), EC 6.3.2.5
   CTP + L-Cysteine + 4-phosphopantothenate → PPi + CMP + 2 H+ + (R)-4'-Phosphopantothenoyl-L-cysteine  (cytosol)
   Genes: PPRO_RS00445

3. N-[(R)-4'-Phosphopantothenoyl]-L-cysteine carboxy-lyase (rxn02341_c0), EC 4.1.1.36
   H+ + (R)-4'-Phosphopantothenoyl-L-cysteine → CO2 + Phosphopantetheine  (cytosol)
   Genes: PPRO_RS00445

4. ATP:pantetheine-4'-phosphate adenylyltransferase (rxn02175_c0), EC 2.7.7.3
   ATP + Phosphopantetheine ⇌ PPi + Dephospho-CoA  (cytosol)
   Genes: PPRO_RS10875

5. ATP:dephospho-CoA 3'-phosphotransferase (rxn00100_c0), EC 2.7.1.24
   ATP + Dephospho-CoA → ADP + CoA + H+  (cytosol)
   Genes: PPRO_RS11670

6. [Acyl-carrier-protein] 4'-pantetheine-phosphohydrolase (rxn06022_c0), EC 3.1.4.14
   H2O + ACP ⇌ 2 H+ + Phosphopantetheine + apo-ACP  (cytosol)
   Genes: PPRO_RS11565

7. CoA:apo-[acyl-carrier-protein] pantetheinephosphotransferase (rxn06023_c0), EC 2.7.8.-, 2.7.8.7
   CoA + apo-ACP ⇌ Adenosine 3-5-bisphosphate + ACP  (cytosol)
   Genes: PPRO_RS11205

8. (R)-4'-Phosphopantothenate:L-cysteine ligase (rxn12512_c0), EC 6.3.2.5, 6.3.2.51
   ATP + L-Cysteine + 4-phosphopantothenate → PPi + AMP + 2 H+ + (R)-4'-Phosphopantothenoyl-L-cysteine  (cytosol)
   Genes: PPRO_RS00445

9. (R)-Pantoate:NADP+ 2-oxidoreductase (rxn01790_c0), EC 1.1.1.169
   NADP + Pantoate ⇌ NADPH + H+ + 2-Dehydropantoate  (cytosol)
   Genes: PPRO_RS12620 or PPRO_RS13195

10. 5,10-Methylenetetrahydrofolate:3-methyl-2-oxobutanoate hydroxymethyltransferase (rxn00912_c0), EC 2.1.2.11
   H2O + 3-Methyl-2-oxobutanoate + 5-10-Methylenetetrahydrofolate ⇌ Tetrahydrofolate + 2-Dehydropantoate  (cytosol)
   Genes: PPRO_RS17595

11. 2,3-Dihydroxy-3-methylbutanoate:NADP+ oxidoreductase (isomerizing) (rxn02186_c0), EC 1.1.1.86
   NADPH + H+ + ALCTT ⇌ NADP + 2,3-Dihydroxy-isovalerate  (cytosol)
   Genes: PPRO_RS12620

12. 2,3-Dihydroxy-3-methylbutanoate hydro-lyase (rxn00898_c0), EC 4.2.1.9
   2,3-Dihydroxy-isovalerate → H2O + 3-Methyl-2-oxobutanoate  (cytosol)
   Genes: PPRO_RS12640

Genes: PPRO_RS00445, PPRO_RS12640, PPRO_RS11670, PPRO_RS10875, PPRO_RS11565, PPRO_RS11205, PPRO_RS03195, PPRO_RS12620, PPRO_RS13195, PPRO_RS17595